One subsystem of BiGGr 562_33462, a genome-scale metabolic model of Escherichia coli (genome 562.33462): 9 reactions and 10 genes.
The model file names no subsystems; reactions are grouped by the subsystem or pathway that their identifiers have in BiGG, VMH, KEGG or MetaCyc, so a group may be only a fragment of its pathway.

reaction | equation | compartment | EC | gene rule | PMID
methylglyoxal synthase | glycerone phosphate(2-) -> methylglyoxal + phosphate | cytosol | 4.2.3.3 | BJEAFBPL_01867 | -
lactoylglutathione lyase | glutathionate(1-) + methylglyoxal -> (R)-S-lactoylglutathionate(1-) | cytosol | 4.4.1.5 | BJEAFBPL_02537 | -
hydroxyacylglutathione hydrolase | H2O + (R)-S-lactoylglutathionate(1-) -> glutathionate(1-) + hydron + (R)-lactate | cytosol | 3.1.2.6 | BJEAFBPL_01104 | -
aldose reductase (methylglyoxal) | hydron + methylglyoxal + NADPH(4-) -> hydroxyacetone + NADP(3-) | cytosol | 1.1.1, 1.1.1.- | BJEAFBPL_04078 or BJEAFBPL_01098 or BJEAFBPL_02666 or BJEAFBPL_04069 | -
L-Lactaldehyde:NADP+ 1-oxidoreductase | hydron + methylglyoxal + NADPH(4-) -> (S)-lactaldehyde + NADP(3-) | cytosol | 1.1.1.283, 1.2.1.49 | - | -
D-Lactaldehyde:NAD+ 1-oxidoreductase | hydron + methylglyoxal + NADH(2-) -> (R)-lactaldehyde + NAD(1-) | cytosol | 1.1.1.78, 1.1.1.79 | BJEAFBPL_00382 | -
aldose reductase (methylglyoxal) (nadh) | hydron + methylglyoxal + NADH(2-) -> hydroxyacetone + NAD(1-) | cytosol | - | GAP | -
glyoxalase III | H2O + methylglyoxal -> hydron + (R)-lactate | cytosol | 4.2.1.130 | BJEAFBPL_02877 | -
Aminoacetone:oxygen oxidoreductase(deaminating)(flavin-containing) | ammonioacetone + H2O + dioxygen -> hydrogen peroxide + methylglyoxal + ammonium | cytosol | 1.4.3.21, 1.4.3.4, 1.4.3.6 | - | -

Subsystem: Methylglyoxal Metabolism